AGORA2 Escherichia coli P0304777 8: Purine synthesis
Organism: Escherichia coli P0304777 8
13 reactions and 13 genes.

- N6-(1,2-Dicarboxyethyl)-AMP <=> AMP + Fumarate in the cytosol. adenylsuccinate lyase (EC 4.3.2.2), encoded by ECP03047778_RS05855.
- (S)-2-[5-Amino-1-(5-phospho-D-ribosyl)imidazole-4-carboxamido]succinate <=> 5-Amino-1-(5-Phospho-D-ribosyl)imidazole-4-carboxamide + Fumarate in the cytosol. adenylosuccinate lyase (EC 4.3.2.2), encoded by ECP03047778_RS05855.
- 10-Formyltetrahydrofolate + 5-Amino-1-(5-Phospho-D-ribosyl)imidazole-4-carboxamide <=> 5-Formamido-1-(5-phospho-D-ribosyl)imidazole-4-carboxamide + 5,6,7,8-Tetrahydrofolate in the cytosol. Phosphoribosylaminoimidazolecarboxamide Formyltransferase (EC 2.1.2.3), encoded by 1116169.3.4093_12.peg.
- Water + IMP <=> 5-Formamido-1-(5-phospho-D-ribosyl)imidazole-4-carboxamide in the cytosol. IMP Cyclohydrolase (EC 2.1.2.3, 3.5.4.10), encoded by 1116169.3.4093_12.peg.
- L-glutamine + Water + 5-Phospho-alpha-D-ribose 1-diphosphate => L-glutamate + Diphosphate + 5-Phospho-beta-D-ribosylamine in the cytosol. Glutamine Phosphoribosyldiphosphate Amidotransferase (EC 2.4.2.14), encoded by 1116169.3.2341.peg.
- ATP + Glycine + 5-Phospho-beta-D-ribosylamine => ADP + N1-(5-Phospho-D-ribosyl)glycinamide + proton + hydrogenphosphate in the cytosol. phosphoribosylglycinamide synthetase (EC 6.3.4.13), encoded by 1116169.3.4092.peg.
- 10-Formyltetrahydrofolate + N1-(5-Phospho-D-ribosyl)glycinamide => N2-Formyl-N1-(5-phospho-D-ribosyl)glycinamide + proton + 5,6,7,8-Tetrahydrofolate in the cytosol. phosphoribosylglycinamide formyltransferase, irreversible (EC 2.1.2.2), encoded by 1116169.3.1872_4.peg or 1116169.3.2510_3.peg.
- ATP + N2-Formyl-N1-(5-phospho-D-ribosyl)glycinamide + L-glutamine + Water => ADP + 2-(Formamido)-N1-(5-phospho-D-ribosyl)acetamidine + L-glutamate + proton + hydrogenphosphate in the cytosol. Phosphoribosylformylglycinamidine Synthase (EC 6.3.5.3), encoded by 1116169.3.2570_5_6.peg or 1116169.3.2570_5_6.peg.
- ATP + 2-(Formamido)-N1-(5-phospho-D-ribosyl)acetamidine => ADP + 5-amino-1-(5-phospho-D-ribosyl)imidazole + 2 proton + hydrogenphosphate in the cytosol. phosphoribosylaminoimidazole synthase (EC 6.3.3.1), encoded by 1116169.3.2509_8.peg.
- 5-amino-1-(5-phospho-D-ribosyl)imidazole + ATP + Bicarbonate => 5-amino-1-(5-phospho-D-ribosyl)imidazole-4-carboxylate + ADP + proton + hydrogenphosphate in the cytosol. Phosphoribosylaminoimidazole carboxylase (EC 4.1.1.21), encoded by 1116169.3.494_9.peg or 1116169.3.5020_9.peg.
- 5-amino-1-(5-phospho-D-ribosyl)imidazole-4-carboxylate + L-aspartate + ATP => (S)-2-[5-Amino-1-(5-phospho-D-ribosyl)imidazole-4-carboxamido]succinate + ADP + proton + hydrogenphosphate in the cytosol. phosphoribosylaminoimidazolesuccinocarboxamide synthase (EC 6.3.2.6), encoded by 1116169.3.2483_10.peg.
- ATP + Formate + N1-(5-Phospho-D-ribosyl)glycinamide => ADP + N2-Formyl-N1-(5-phospho-D-ribosyl)glycinamide + proton + hydrogenphosphate in the cytosol. GAR transformylase-T (EC 2.1.2.-), encoded by ECP03047778_RS09670.
- ATP + Inosine => ADP + proton + IMP in the cytosol. Insosine Kinase (EC 2.7.1.73), encoded by ECP03047778_RS02280.

Genes: ECP03047778_RS05855, 1116169.3.4093_12.peg, 1116169.3.494_9.peg, 1116169.3.5020_9.peg, 1116169.3.1872_4.peg, 1116169.3.2510_3.peg, ECP03047778_RS09670, 1116169.3.2341.peg, ECP03047778_RS02280, 1116169.3.4092.peg, 1116169.3.2509_8.peg, 1116169.3.2483_10.peg, 1116169.3.2570_5_6.peg